One subsystem of E. coli iJR904 (bioasp/meneco-pp), a genome-scale metabolic model of an organism or community that the file does not name: 9 reactions.
The model file names no subsystems; reactions are grouped by the subsystem or pathway that their identifiers have in BiGG, VMH, KEGG or MetaCyc, so a group may be only a fragment of its pathway.

reaction | equation | compartment | EC | gene rule | PMID
S-adenosylhomocysteine nucleosidase | S-Adenosyl-L-homocysteine + H2O => S-Ribosyl-L-homocysteine + Adenine | cytosol | 3.2.2.9 | - | -
Homocysteine Methyltransferase | hcys-L + S-Methyl-L-methionine => H+ + 2 met-L | cytosol | 2.1.1.10 | - | -
Methionine oxidation (spontaneous) | Hydrogen peroxide + met-L => metsox-S-L + H2O | cytosol | - | - | -
Methionine oxidation 2 (spontaneous) | Hydrogen peroxide + met-L => metsox-R-L + H2O | cytosol | - | - | -
L-methionine-R-sulfoxide reductase | metsox-R-L + Reduced thioredoxin => H2O + Oxidized thioredoxin + met-L | cytosol | 1.8.4.14 | - | -
Homoserine O-succinyltransferase | hom-L + Succinyl-CoA => O-Succinyl-L-homoserine + CoA | cytosol | 2.3.1.46 | - | -
O-succinylhomoserine lyase (L-cysteine) | cys-L + O-Succinyl-L-homoserine => Succinate + H+ + cyst-L | cytosol | 2.5.1.48 | - | -
Methionine synthase | 5-Methyltetrahydrofolate + hcys-L => H+ + 5,6,7,8-Tetrahydrofolate + met-L | cytosol | 2.1.1.13 | - | -
(2R,4S)-2-methyl-2,3,3,4-tetrahydroxytetrahydrofuran synthesis (spontaneous) | H2O + (2R,4S)-2-methyl-2,4-dihydroxydihydrofuran-3-one => (2R,4S)-2-methyl-2,3,3,4-tetrahydroxytetrahydrofuran | cytosol | - | - | -

Subsystem: Methionine Metabolism